One subsystem of Generated by homology with MetaCyc database (JunGeng/Microbiota-D3), a genome-scale metabolic model of Haemophilus parainfluenzae ATCC 33392: 3 reactions and 5 genes.

1. pyruvate:pyruvate acetaldehydetransferase (decarboxylating);alpha-acetolactate synthase;(S)-2-acetolactate synthase, EC 2.2.1.6
   H+ + 2 pyruvate → (S)-2-acetolactate + CO2  (system)
   Genes: ilvG or I6H57_RS03095 or ilvN

2. (R)-2,3-dihydroxy-3-methylbutanoate isomeroreductase;(2R)-2,3-dihydroxy-3-methylbutanoate:NADP+ oxidoreductase (isomerizing), EC 1.1.1.86
   (S)-2-acetolactate + NADPH + H+ → (2R)-2,3-dihydroxy-3-methylbutanoate + NADP+  (system)
   Genes: ilvC

3. 2,3-dihydroxy-isovalerate dehydratase;(R)-2,3-dihydroxy-3-methylbutanoate dehydratase, EC 4.2.1.9
   (2R)-2,3-dihydroxy-3-methylbutanoate → 3-methyl-2-oxobutanoate + H2O  (system)
   Genes: ilvD

Genes: ilvD, ilvG, I6H57_RS03095, ilvN, ilvC

Subsystem: L-valine biosynthesis